De Novo Triacylglycerol Biosynthesis TG(i-21:0/i-21:0/16:0) (SMP0107761, PW108802)

Organism: Rattus norvegicus
Category: Metabolic

Summary:
A triglyceride (TG, triacylglycerol, TAG, or triacylglyceride) is an ester derived from glycerol and three fatty acids. Triglycerides are the main constituents of body fat in humans and other animals, as well as vegetable fat. They are also present in the blood to enable the bidirectional transference of adipose fat and blood glucose from the liver, and are a major component of human skin oils (Wikipedia). De novo biosynthesis of triglycerides is also known as the phosphatidic acid pathway, and it is mainly associated with the liver and adipose tissue. All membrane-localized enzymes are coloured dark green in the image. First, dihydroxyacetone phosphate (or glycerone phosphate) from glycolysis is used by the cytosolic enzyme glycerol-3-phosphate dehydrogenase [NAD(+)] to synthesize sn-glycerol 3-phosphate. Second, the mitochondrial outer membrane enzyme glycerol-3-phosphate acyltransferase esterifies an acyl-group to the sn-1 position of sn-glycerol 3-phosphate to form 1-acyl-sn-glycerol 3-phosphate (lysophosphatidic acid or LPA). The next three steps are localized to the endoplasmic reticulum membrane. The enzyme 1-acyl-sn-glycerol-3-phosphate acyltransferase converts LPA into phosphatidic acid (1,2-diacyl-sn-glycerol 3-phosphate) by esterifying an acyl-group to the sn-2 position of the glycerol backbone. Next, magnesium-dependent phosphatidate phosphatase catalyzes the conversion of phosphatidic acid into diacylglycerol. Last, the enzyme diacylglycerol O-acyltransferase synthesizes triacylglycerol from diacylglycerol and a fatty acyl-CoA.

Reactions:
1. NADH + Dihydroxyacetone phosphate + Hydrogen Ion => NAD + Glycerol 3-phosphate; catalyst: Glycerol-3-phosphate dehydrogenase [NAD(+)], cytoplasmic (Gpd1l)
2. Isoheneicosanoyl-CoA + Glycerol 3-phosphate => Coenzyme A + LPA(i-21:0/0:0); catalyst: Glycerol-3-phosphate acyltransferase 2, mitochondrial (Gpat2)
3. Transport: LPA(i-21:0/0:0) [Mitochondrial Outer Membrane] => LPA(i-21:0/0:0) [Endoplasmic Reticulum Membrane]
4. Isoheneicosanoyl-CoA + LPA(i-21:0/0:0) => Coenzyme A + PA(i-21:0/i-21:0); catalyst: 1-acylglycerol-3-phosphate O-acyltransferase 1
5. Water + PA(i-21:0/i-21:0) => DG(i-21:0/i-21:0/0:0) + Phosphate; catalyst: Lipin 2
6. Palmityl-CoA + DG(i-21:0/i-21:0/0:0) => Coenzyme A + TG(i-21:0/i-21:0/16:0); catalyst: Diacylglycerol O-acyltransferase (Dgat1)

Linked pathways:
Glycolysis via Dihydroxyacetone phosphate

Proteins:
Glycerol-3-phosphate dehydrogenase [NAD(+)] (Gpd1l, D3ZAP9); Glycerol-3-phosphate acyltransferase 2, mitochondrial (Gpat2, D3ZI76); 1-acylglycerol-3-phosphate O-acyltransferase 1; Lipin 2; Diacylglycerol O-acyltransferase 1 (Dgat1, Q9ERM3)

Metabolites:
Coenzyme A; DG(i-21:0/i-21:0/0:0); Dihydroxyacetone phosphate; Glycerol 3-phosphate; Hydrogen Ion; Isoheneicosanoyl-CoA; LPA(i-21:0/0:0); NAD; NADH; PA(i-21:0/i-21:0); Palmityl-CoA; Phosphate; TG(i-21:0/i-21:0/16:0); Water